Oxidative Phosphorylation in Paraglaciecola sp. T6c
Subsystem of KBase model GCF_000014225.1, a genome-scale metabolic model of Paraglaciecola sp. T6c. It holds 11 reactions and 21 genes.
The model file names no subsystems; reactions are grouped by the subsystem or pathway that their identifiers have in BiGG, VMH, KEGG or MetaCyc, so a group may be only a fragment of its pathway.

1. hydrogenase (ubiquinone-8: 2 protons) (rxn10118_c0), EC 1.18.99.1
   2 H+ [cytosol] + H2 [cytosol] + Ubiquinone-8 [cytosol] => 2 H+ [extracellular space] + Ubiquinol-8 [cytosol]
   Genes: PATL_RS07435

2. succinate dehyrdogenase (rxn10126_c0)
   FADH2 + Ubiquinone-8 => FAD + H+ + Ubiquinol-8  (cytosol)
   Genes: (PATL_RS01930 and PATL_RS09165 and PATL_RS09170) or PATL_RS09155 or PATL_RS09160

3. quinone reductase (rxn08976_c0), EC 1.6.5.2, 1.6.5.3
   NADH + H+ + 2-Demethylmenaquinone 8 => NAD + 2-Demethylmenaquinol 8  (cytosol)
   Genes: PATL_RS21880

4. NAD(P) transhydrogenase (rxn10125_c0), EC 1.6.1.1
   NADH [cytosol] + NADP [cytosol] + 2 H+ [extracellular space] <=> NAD [cytosol] + NADPH [cytosol] + 2 H+ [cytosol]
   Genes: PATL_RS18725 and PATL_RS18730 and PATL_RS18735

5. lactate oxidation (rxn08792_c0), EC 1.1.2.3
   L-Lactate + Ubiquinone-8 => Pyruvate + Ubiquinol-8  (cytosol)
   Genes: PATL_RS11600

6. Nitrate reductase (Ubiquinol-8) (rxn10120_c0), EC 1.7.99.4
   2 H+ [cytosol] + Nitrate [cytosol] + Ubiquinol-8 [cytosol] => H2O [cytosol] + 2 H+ [extracellular space] + Nitrite [cytosol] + Ubiquinone-8 [cytosol]
   Genes: PATL_RS12950

7. Nitrate reductase (Menaquinol-8) (rxn10121_c0)
   2 H+ [cytosol] + Nitrate [cytosol] + Menaquinol 8 [cytosol] <=> H2O [cytosol] + 2 H+ [extracellular space] + Nitrite [cytosol] + Menaquinone 8 [cytosol]
   Genes: PATL_RS12960 or PATL_RS12950

8. NADH dehydrogenase (menaquinone-8 & 0 protons) (rxn08971_c0), EC 1.6.5.3
   NADH + H+ + Menaquinone 8 => NAD + Menaquinol 8  (cytosol)
   Genes: PATL_RS21880

9. cytochrome oxidase bd (menaquinol-8: 2 protons) (rxn10806_c0)
   0.5 O2 [cytosol] + 2 H+ [cytosol] + Menaquinol 8 [cytosol] => H2O [cytosol] + 2 H+ [extracellular space] + Menaquinone 8 [cytosol]
   Genes: PATL_RS18955 or PATL_RS06570 or PATL_RS07435 or PATL_RS18960 or PATL_RS06580 or PATL_RS07440 or PATL_RS09155 or PATL_RS06585 or PATL_RS06575

10. glycerol-3-phosphate dehydrogenase (menaquinone-8) (rxn08557_c0), EC 1.1.99.5
   Glycerol-3-phosphate + Menaquinone 8 => Glycerone-phosphate + Menaquinol 8  (cytosol)
   Genes: PATL_RS18865

11. L-Lactate dehydrogenase (menaquinone) (rxn08793_c0), EC 1.1.2.3
   L-Lactate + Menaquinone 8 => Pyruvate + Menaquinol 8  (cytosol)
   Genes: PATL_RS11600